Cardiolipin Biosynthesis CL(22:6(4Z,7Z,10Z,13Z,16Z,19Z)/18:2(9Z,12Z)/22:6(4Z,7Z,10Z,13Z,16Z,19Z)/14:0) (SMP0243766)

Organism: Homo sapiens
Category: Metabolite Pathway / Metabolic

Description
Cardiolipin (CL) is an important component of the inner mitochondrial membrane where it constitutes about 20% of the total lipid composition. It is essential for the optimal function of numerous enzymes that are involved in mitochondrial energy metabolism (Wikipedia). Cardiolipin biosynthesis occurs mainly in the mitochondria, but there also exists an alternative synthesis route for CDP-diacylglycerol that takes place in the endoplasmic reticulum. This second route may supplement this pathway. All membrane-localized enzymes are coloured dark green in the image. First, dihydroxyacetone phosphate (or glycerone phosphate) from glycolysis is used by the cytosolic enzyme glycerol-3-phosphate dehydrogenase [NAD(+)] to synthesize sn-glycerol 3-phosphate. Second, the mitochondrial outer membrane enzyme glycerol-3-phosphate acyltransferase esterifies an acyl-group to the sn-1 position of sn-glycerol 3-phosphate to form 1-acyl-sn-glycerol 3-phosphate (lysophosphatidic acid or LPA). Third, the enzyme 1-acyl-sn-glycerol-3-phosphate acyltransferase converts LPA into phosphatidic acid (PA or 1,2-diacyl-sn-glycerol 3-phosphate) by esterifying an acyl-group to the sn-2 position of the glycerol backbone. PA is then transferred to the inner mitochondrial membrane to continue cardiolipin synthesis. Fourth, magnesium-dependent phosphatidate cytidylyltransferase catalyzes the conversion of PA into CDP-diacylglycerol. Fifth, CDP-diacylglycerol--glycerol-3-phosphate 3-phosphatidyltransferase synthesizes phosphatidylglycerophosphate (PGP). Sixth, phosphatidylglycerophosphatase and protein-tyrosine phosphatase dephosphorylates PGP to form phosphatidylglycerol (PG). Last, cardiolipin synthase catalyzes the synthesis of cardiolipin by transferring a phosphatidyl group from a second CDP-diacylglycerol to PG. It requires a divalent metal cation cofactor.

Reactions among these elements
1. Dihydroxyacetone phosphate + NADH => Glycerol 3-phosphate + NAD; catalyst: Glycerol-3-phosphate dehydrogenase [NAD(+)], cytoplasmic (GPD1)
2. Docosahexaenoyl-CoA + Glycerol 3-phosphate => Coenzyme A + LysoPA(22:6(4Z,7Z,10Z,13Z,16Z,19Z)/0:0); catalyst: Glycerol-3-phosphate acyltransferase (GPAM)
3. LysoPA(22:6(4Z,7Z,10Z,13Z,16Z,19Z)/0:0) + Linoleoyl-CoA => PA(22:6(4Z,7Z,10Z,13Z,16Z,19Z)/18:2(9Z,12Z)) + Coenzyme A; catalyst: 1-Acyl-sn-glycerol-3-phosphate acyltransferase epsilon (AGPAT5)
4. Cytidine triphosphate + PA(22:6(4Z,7Z,10Z,13Z,16Z,19Z)/18:2(9Z,12Z)) => Pyrophosphate + CDP-DG(22:6(4Z,7Z,10Z,13Z,16Z,19Z)/18:2(9Z,12Z)); catalyst: Phosphatidate cytidylyltransferase 2 (CDS2)
5. CDP-DG(22:6(4Z,7Z,10Z,13Z,16Z,19Z)/18:2(9Z,12Z)) + Glycerol 3-phosphate => PGP(22:6(4Z,7Z,10Z,13Z,16Z,19Z)/18:2(9Z,12Z)) + Cytidine monophosphate; catalyst: CDP-diacylglycerol--glycerol-3-phosphate 3-phosphatidyltransferase, mitochondrial (PGS1)

Proteins
Glycerol-3-phosphate dehydrogenase [NAD(+)], cytoplasmic (GPD1, P21695); 1-Acyl-sn-glycerol-3-phosphate acyltransferase epsilon (AGPAT5, Q9NUQ2); Phosphatidate cytidylyltransferase 2 (CDS2, O95674); CDP-diacylglycerol--glycerol-3-phosphate 3-phosphatidyltransferase, mitochondrial (PGS1, Q32NB8); Phosphatidylglycerophosphatase and protein-tyrosine phosphatase 1 (PTPMT1, Q8WUK0); Cardiolipin synthase (CRLS1, Q9UJA2); Glycerol-3-phosphate acyltransferase

Genes in the diagram
GPAM

Metabolites
CDP-DG(22:6(4Z,7Z,10Z,13Z,16Z,19Z)/18:2(9Z,12Z)); Coenzyme A; Cytidine monophosphate; Cytidine triphosphate; Dihydroxyacetone phosphate; Docosahexaenoyl-CoA; Glycerol 3-phosphate; Hydrogen Ion; Linoleoyl-CoA; LysoPA(22:6(4Z,7Z,10Z,13Z,16Z,19Z)/0:0); NAD; NADH; PA(22:6(4Z,7Z,10Z,13Z,16Z,19Z)/18:2(9Z,12Z)); PG(16:0/16:0); PGP(22:6(4Z,7Z,10Z,13Z,16Z,19Z)/18:2(9Z,12Z)); Phosphate; Pyrophosphate; Water

References
PMID 16678169, PMID 21173190, PMID 22409430, PMID 18238778, PMID 16460752, PMID 24549054, PMID 7772607, PMID 14702039, PMID 17974005